One subsystem of Path2Models BMID000000142759, a genome-scale metabolic model of Sarcophilus harrisii: 5 reactions and 11 genes.
The model assigns no subsystems; reactions are grouped by the KEGG pathway of their KEGG reaction, so a group may be only a fragment of its pathway. Arrows are two-way because the pipeline did not curate directions.

1. L-tyrosine:2-oxoglutarate aminotransferase, EC 2.6.1.1, 2.6.1.5, 2.6.1.57, 2.6.1.9
   2-oxoglutarate + L-tyrosine zwitterion ⇌ 3-(4-hydroxyphenyl)pyruvate + L-glutamate  (intracellular)
   Genes: TAT or GOT2 or GOT1 or LOC100917854 or LOC100923259 or LOC100932442

2. L-Tyrosine:oxygen oxidoreductase (deaminating), EC 1.4.3.2
   H(+) + H2O + dioxygen + L-tyrosine zwitterion ⇌ H(+) + NH4(+) + 3-(4-hydroxyphenyl)pyruvate + hydrogen peroxide  (intracellular)
   Genes: LOC100917854 or LOC100923259 or LOC100932442 or GOT2 or GOT1 or TAT

3. 4-(2-Aminoethyl)-1,2-benzenediol:oxygen oxidoreductase(deaminating)(flavin-containing), EC 1.4.3.21, 1.4.3.4, 1.4.3.6, 1.4.9.2
   H2O + dopamine + dioxygen ⇌ 3,4-dihydroxyphenylacetaldehyde + NH4(+) + hydrogen peroxide  (intracellular)
   Genes: LOC100919856 or MAOA or LOC100916389 or LOC100931056

4. 3,4-Dihydroxy-L-phenylalanine carboxy-lyase, EC 4.1.1.25, 4.1.1.28
   H(+) + L-dopa zwitterion ⇌ CO(2) + dopamine  (intracellular)
   Genes: DDC

5. L-tyrosine carboxy-lyase (tyramine-forming), EC 4.1.1.25, 4.1.1.28
   H(+) + L-tyrosine zwitterion ⇌ CO(2) + tyramine  (intracellular)
   Genes: DDC

Genes: TAT, GOT2, GOT1, LOC100917854, LOC100923259, LOC100932442, LOC100919856, MAOA, LOC100916389, LOC100931056, DDC

Subsystem: Isoquinoline alkaloid biosynthesis